TRANSPORT, MITOCHONDRIAL in an organism or community that the file does not name (part 2 of 2)
Subsystem of AUG15_reduced_model_CF_WT_P4_Bio143 (LewisLabUCSD/iCHO3K), a genome-scale metabolic model of an organism or community that the file does not name. It holds 285 reactions and 75 genes.

142. citrate transport, mitochondrial
   citrate [cytosol] + phosphoenolpyruvate [mitochondrion] <-> citrate [mitochondrion] + phosphoenolpyruvate [cytosol]
   Genes: Slc25a1

143. Citrate/succinate carrier, mitochondrial
   succinate [mitochondrion] + citrate [cytosol] <-> succinate [cytosol] + citrate [mitochondrion]
   Genes: Slc25a1

144. Isocitrate/citrate carrier, mitochondrial
   citrate [cytosol] + isocitrate [mitochondrion] <-> citrate [mitochondrion] + isocitrate [cytosol]
   Genes: Slc25a1

145. Mitochondrial Carrier (MC) TCDB:2.A.29.7.2
   citrate [mitochondrion] + oxalate [cytosol] <-> citrate [cytosol] + oxalate [mitochondrion]
   Genes: Slc25a1

146. HMR 4964
   proton [cytosol] + citrate [cytosol] + (s)-malate(2-) [mitochondrion] -> proton [mitochondrion] + citrate [mitochondrion] + (s)-malate(2-) [cytosol]
   Genes: Slc25a1

147. Malate:sulfite antiport, mitochondrial
   sulfite [mitochondrion] + (s)-malate(2-) [cytosol] <-> sulfite [cytosol] + (s)-malate(2-) [mitochondrion]
   Genes: Slc25a10

148. malate transport, mitochondrial
   phosphate [mitochondrion] + (s)-malate(2-) [cytosol] <-> phosphate [cytosol] + (s)-malate(2-) [mitochondrion]
   Genes: Slc25a10

149. Malate:thiosulfate antiport, mitochondrial
   thiosulfate [mitochondrion] + (s)-malate(2-) [cytosol] <-> (s)-malate(2-) [mitochondrion] + thiosulfate [cytosol]
   Genes: Slc25a10

150. Isocitrate/malate carrier, mitochondrial
   isocitrate [mitochondrion] + (s)-malate(2-) [cytosol] <-> isocitrate [cytosol] + (s)-malate(2-) [mitochondrion]
   Genes: Slc25a1

151. Mitochondrial Carrier (MC) TCDB:2.A.29.7.2
   succinate [cytosol] + isocitrate [mitochondrion] <-> succinate [mitochondrion] + isocitrate [cytosol]
   Genes: Slc25a1

152. Mitochondrial Carrier (MC) TCDB:2.A.29.7.2
   isocitrate [mitochondrion] + oxalate [cytosol] <-> isocitrate [cytosol] + oxalate [mitochondrion]
   Genes: Slc25a1

153. Mitochondrial Carrier (MC) TCDB:2.A.29.7.2
   proton [cytosol] + 2-oxoglutarate [mitochondrion] + isocitrate [cytosol] -> proton [mitochondrion] + 2-oxoglutarate [cytosol] + isocitrate [mitochondrion]
   Genes: Slc25a1

154. Mitochondrial Carrier (MC) TCDB:2.A.29.2.7
   2-oxoglutarate [cytosol] + phosphate [mitochondrion] <-> 2-oxoglutarate [mitochondrion] + phosphate [cytosol]
   Genes: Slc25a10

155. Mitochondrial Carrier (MC) TCDB:2.A.29.7.2
   proton [cytosol] + 2-oxoglutarate [mitochondrion] + citrate [cytosol] -> proton [mitochondrion] + 2-oxoglutarate [cytosol] + citrate [mitochondrion]
   Genes: Slc25a1

156. Mitochondrial Carrier (MC) TCDB:2.A.29.2.1
   2-oxoglutarate [mitochondrion] + reduced glutathione [cytosol] <-> 2-oxoglutarate [cytosol] + reduced glutathione [mitochondrion]
   Genes: Slc25a11

157. Mitochondrial Carrier (MC) TCDB:2.A.29.2.7
   reduced glutathione [cytosol] + phosphate [mitochondrion] <-> phosphate [cytosol] + reduced glutathione [mitochondrion]
   Genes: Slc25a10

158. Mitochondrial Carrier (MC) TCDB:2.A.29.7.2
   isocitrate [mitochondrion] + phosphoenolpyruvate [cytosol] <-> isocitrate [cytosol] + phosphoenolpyruvate [mitochondrion]
   Genes: Slc25a1

159. Mitochondrial Carrier (MC) TCDB:2.A.29.7.2
   proton [cytosol] + succinate [mitochondrion] + isocitrate [cytosol] -> proton [mitochondrion] + succinate [cytosol] + isocitrate [mitochondrion]
   Genes: Slc25a1

160. Mitochondrial Carrier (MC) TCDB:2.A.29.2.2
   succinate [cytosol] + sulfite [mitochondrion] <-> succinate [mitochondrion] + sulfite [cytosol]
   Genes: Slc25a10

161. Sulfite/malonoate carrier, mitochondrial
   sulfite [mitochondrion] + malonate; propanedioate [cytosol] <-> sulfite [cytosol] + malonate; propanedioate [mitochondrion]
   Genes: Slc25a10

162. Pi/malonoate carrier, mitochondrial
   phosphate [mitochondrion] + malonate; propanedioate [cytosol] <-> phosphate [cytosol] + malonate; propanedioate [mitochondrion]
   Genes: Slc25a10

163. Sulfate/malonoate carrier, mitochondrial
   sulfate [mitochondrion] + malonate; propanedioate [cytosol] <-> sulfate [cytosol] + malonate; propanedioate [mitochondrion]
   Genes: Slc25a10

164. Mitochondrial Carrier (MC) TCDB:2.A.29.7.2
   proton [cytosol] + succinate [mitochondrion] + citrate [cytosol] -> proton [mitochondrion] + succinate [cytosol] + citrate [mitochondrion]
   Genes: Slc25a1

165. Mitochondrial Carrier (MC) TCDB:2.A.29.7.2
   proton [cytosol] + isocitrate [cytosol] + (s)-malate(2-) [mitochondrion] -> proton [mitochondrion] + isocitrate [mitochondrion] + (s)-malate(2-) [cytosol]
   Genes: Slc25a1

166. Mitochondrial Carrier (MC) TCDB:2.A.29.7.2
   proton [cytosol] + isocitrate [cytosol] + oxalate [mitochondrion] -> proton [mitochondrion] + isocitrate [mitochondrion] + oxalate [cytosol]
   Genes: Slc25a1

167. Mitochondrial Carrier (MC) TCDB:2.A.29.2.7
   phosphate [mitochondrion] + oxalate [cytosol] <-> phosphate [cytosol] + oxalate [mitochondrion]
   Genes: Slc25a10

168. Mitochondrial Carrier (MC) TCDB:2.A.29.7.2
   proton [cytosol] + citrate [cytosol] + oxalate [mitochondrion] -> proton [mitochondrion] + citrate [mitochondrion] + oxalate [cytosol]
   Genes: Slc25a1

169. Mitochondrial Carrier (MC) TCDB:2.A.29.7.2
   proton [cytosol] + oxalate [mitochondrion] + cis-aconitate(3-); (1z)-prop-1-ene-1,2,3-tricarboxylat [cytosol] -> proton [mitochondrion] + oxalate [cytosol] + cis-aconitate(3-); (1z)-prop-1-ene-1,2,3-tricarboxylat [mitochondrion]
   Genes: Slc25a1

170. Mitochondrial Carrier (MC) TCDB:2.A.29.7.2
   proton [cytosol] + (s)-malate(2-) [mitochondrion] + cis-aconitate(3-); (1z)-prop-1-ene-1,2,3-tricarboxylat [cytosol] -> proton [mitochondrion] + (s)-malate(2-) [cytosol] + cis-aconitate(3-); (1z)-prop-1-ene-1,2,3-tricarboxylat [mitochondrion]
   Genes: Slc25a1

171. L-glutamine transport via electroneutral transporter
   l-glutamine [cytosol] -> l-glutamine [mitochondrion]

172. glyoxylate transport, mitochondrial
   glyoxylate [cytosol] <-> glyoxylate [mitochondrion]

173. glycerol transport
   glycerol [cytosol] <-> glycerol [mitochondrion]

174. guanosine facilated transport in mitochondria
   guanosine [cytosol] <-> guanosine [mitochondrion]
   Genes: LOC100754792

175. GTP diffusion in mitochondrion
   gtp c10h12n5o14p3 [cytosol] <-> gtp c10h12n5o14p3 [mitochondrion]
   Genes: Slc25a36

176. Hydrogen sulfide diffusion between the cytosol and mitochondria
   hydrosulfide [cytosol] -> hydrosulfide [mitochondrion]

177. 7Alpha-Hydroxycholest-4-En-3-One 12Alpha-Hydroxylase
   (25r)-3alpha,7alpha,12alpha-trihydroxy-5beta-cholestan-26-oyl coenzyme a [cytosol] <-> (25r)-3alpha,7alpha,12alpha-trihydroxy-5beta-cholestan-26-oyl coenzyme a [mitochondrion]
   Genes: LOC100770995

178. Cholate Coenzyme A Ligase
   cholate c [mitochondrion] -> cholate c [cytosol]
   Genes: Slc27a5 or Slc27a2

179. Propanoyl Coenzyme A C-Acyltransferase
   3alpha,7alpha-dihydroxy-5beta-cholestanate [cytosol] <-> 3alpha,7alpha-dihydroxy-5beta-cholestanate [mitochondrion]
   Genes: LOC100754813 or Hadhb or Myo5b or Acaa2

180. HMR_5420
   iron (fe2+) [cytosol] -> iron (fe2+) [mitochondrion]
   Genes: Slc25a37 or Slc25a28

181. HMR 7757
   proton [cytosol] + succinyl coenzyme a [cytosol] <-> proton [mitochondrion] + succinyl-coa [mitochondrion]
   Genes: Dbi

182. HMR 7758
   proton [cytosol] + choloyl-coa(4-) [cytosol] <-> proton [mitochondrion] + choloyl-coa(4-) [mitochondrion]
   Genes: Dbi

183. Transport of Trans-Delta-2-Heptadecanoic Acid, Mitochondrial
   proton [cytosol] + trans-delta-2-heptadecanoic acid [mitochondrion] -> proton [mitochondrion] + trans-delta-2-heptadecanoic acid [cytosol]
   Genes: Ucp1

184. Uncoupling protein
   proton [mitochondrial intermembrane space] -> proton [mitochondrion]
   Genes: Slc25a14 or Ucp3 or Ucp3 or LOC100758980 or Slc25a14 or Ucp1 or Slc25a27

185. Indole 3 acetate mitochondrial transport via diffusion
   indole 3 acetate c10h8no2 [cytosol] <-> indole 3 acetate c10h8no2 [mitochondrion]

186. ITP diffusion in mitochondrion
   itp c10h11n4o14p3 [cytosol] <-> itp(3-) [mitochondrion]
   Genes: Slc25a36

187. L-lactate transport, mitochondrial
   proton [cytosol] + (s)-lactate [cytosol] <-> proton [mitochondrion] + (s)-lactate [mitochondrion]
   Genes: Slc16a1

188. Lysine mitochondrial transport via ornithine carrier
   proton [mitochondrion] + l-lysinium(1+) [cytosol] <-> proton [cytosol] + l-lysinium(1+) [mitochondrion]
   Genes: Slc25a15

189. sodium proton antiporter (H:NA is 1:1)
   proton [mitochondrion] + sodium [cytosol] <-> proton [cytosol] + sodium (1+) [mitochondrion]
   Genes: Slc9b2

190. calcium / sodium antiporter (1:3), mitochondrial
   3 sodium [cytosol] + calcium(2+) [mitochondrion] <-> calcium [cytosol] + 3 sodium (1+) [mitochondrion]
   Genes: Slc8a3 or Slc8a1 or Slc8a2

191. AMP, calcium cotransport
   amp c10h12n5o7p [cytosol] + calcium [cytosol] -> amp c10h12n5o7p [mitochondrion] + calcium(2+) [mitochondrion]
   Genes: Slc25a23 or Slc25a24 or Slc25a25

192. Calcium uptake, mitochondrial
   calcium [cytosol] -> calcium(2+) [mitochondrion]
   Genes: (Vdac3 or Vdac1 or Vdac2) and Mcub and Mcu and Micu1 and Micu2

193. Transport of 2-hydroxyglutarate, Mitochondrial
   sodium [cytosol] + 2-hydroxyglutarate [cytosol] <-> sodium (1+) [mitochondrion] + 2-hydroxyglutarate [mitochondrion]

194. phosphatidylcholine flippase
   atp c10h12n5o13p3 [cytosol] + h2o [cytosol] + phosphatidylcholine [mitochondrion] -> proton [cytosol] + phosphate [cytosol] + adp c10h12n5o10p2 [cytosol] + phosphatidylcholine [cytosol]
   Genes: (Atp8a1 or Atp8a2 or Atp8b1 or Atp8b2 or Atp8b3 or Atp8b4 or Atp9b or Atp10a or Atp10b or Atp11a or Atp11b or Atp11c) and (Tmem30a or Tmem30b)

195. Heme transport to cytosol via ABC system
   atp c10h12n5o13p3 [cytosol] + h2o [cytosol] + protoheme c34h30fen4o4 [mitochondrion] -> proton [cytosol] + phosphate [cytosol] + adp c10h12n5o10p2 [cytosol] + protoheme c34h30fen4o4 [cytosol]
   Genes: Abcb7

196. Transport of Phenylpyruvate via Proton Symport, Mitochondrial
   proton [mitochondrion] + phenylpyruvate [mitochondrion] <-> proton [cytosol] + phenylpyruvate [cytosol]
   Genes: Mpc1 or Mpc2

197. phosphate transporter, mitochondrial
   proton [cytosol] + phosphate [cytosol] <-> proton [mitochondrion] + phosphate [mitochondrion]
   Genes: Slc25a3

198. Postulated transport reaction
   9-octadecenoyl-coa; cis-9-octadecenoyl-coa [cytosol] <-> 9-octadecenoyl-coa; cis-9-octadecenoyl-coa [mitochondrion]

199. phosphatidylserine flippase
   atp c10h12n5o13p3 [cytosol] + h2o [cytosol] + phosphatidylserine [cytosol] -> proton [cytosol] + phosphate [cytosol] + adp c10h12n5o10p2 [cytosol] + phosphatidylserine [mitochondrion]
   Genes: Atp8a2 or Atp10a or Atp8a1

200. pyruvate mitochondrial transport via proton symport
   proton [cytosol] + pyruvate [cytosol] <-> pyruvate [mitochondrion] + proton [mitochondrion]
   Genes: Slc16a1

201. pyruvate transport, mitochondrial
   pyruvate [cytosol] <-> pyruvate [mitochondrion]
   Genes: Mpc1 and Mpc2

202. SameRxns016
   octadecenoate (n-c18:1); cis-9-octadecenoate [mitochondrion] <-> octadecenoate (n-c18:1) [extracellular space]

203. SameRxns017
   behenate, docosanoate [mitochondrion] <-> behenate, docosanoate [extracellular space]

204. SameRxns023
   hexacosanoyl-coa (n-c26:0coa) [mitochondrion] <-> hexacosanoyl coa n c260coa c47h82n7o17p3s [cytosol]

205. SameRxns024
   lignocerate; tetracosanoic acid [mitochondrion] <-> lignoceric acid [cytosol]

206. SameRxns026
   nervonyl coa; (z)-tetracos-15-enoyl coa [mitochondrion] <-> nervonyl coenzyme a [cytosol]

207. SameRxns029
   tetracosapentaenoyl coenzyme a, n-3 [mitochondrion] <-> tetracosapentaenoyl coenzyme a, n-3 [cytosol]

208. SameRxns032
   octadecanoate (n-c18:0) [mitochondrion] <-> octadecanoate (n-c18:0) [extracellular space]

209. SameRxns033
   arachidate [mitochondrion] <-> arachidic acid [extracellular space]

210. SameRxns100
   didp; 2'-deoxyinosine-5'-diphosphate(3-) [mitochondrion] <-> didp; 2'-deoxyinosine-5'-diphosphate(3-) [cytosol]

211. SameRxns101
   ditp(4-) [mitochondrion] <-> ditp(4-) [cytosol]

212. SameRxns102
   idp(3-) [mitochondrion] <-> idp c10h11n4o11p2 [cytosol]

213. 5,6,7,8-Tetrahydrofolate transport, diffusion, mitochondrial
   5,6,7,8-tetrahydrofolate [cytosol] <-> 5,6,7,8-tetrahydrofolate [mitochondrion]

214. thymd transport
   thymidine c10h14n2o5 [cytosol] <-> thymidine c10h14n2o5 [mitochondrion]
   Genes: LOC100754792

215. Uridine facilitated transport in mitochondria
   uridine [cytosol] <-> uridine [mitochondrion]
   Genes: LOC100754792

216. UTP diffusion in mitochondrion
   Uridine 5'-triphosphate [cytosol] <-> Uridine 5'-triphosphate [mitochondrion]
   Genes: Slc25a36

217. transport of ubiquinol into cytosol
   ubiquinol-10 [mitochondrion] <-> ubiquinol-10 [cytosol]

218. transport of ubiquinone into mitochondria
   ubiquinone-10 [cytosol] <-> ubiquinone-10 [mitochondrion]

219. Postulated transport reaction
   3-phospho-d-glycerate [mitochondrion] -> 3-phospho-d-glycerate [cytosol]

220. Folate facilitated diffusion, mitochondrial
   folate [cytosol] -> folate [mitochondrion]
   Genes: Slc25a32

221. Facilitated diffusion
   pantetheine [mitochondrion] <-> pantetheine [cytosol]

222. Tyrosine Vesicular transport
   l-tyrosine [cytosol] -> l-tyrosine [mitochondrion]

223. Transport reaction
   l-serine [cytosol] <-> l-serine [mitochondrion]

224. Transport reaction
   l-cysteine [cytosol] -> l-cysteine [mitochondrion]

225. Transport reaction
   proton [cytosol] + l-phenylalanine [mitochondrion] -> proton [mitochondrion] + l-phenylalanine [cytosol]

226. Transport of trans-vaccenate, mitochondrial
   trans-vaccenate [peroxisome] <-> trans-vaccenate [mitochondrion]

227. Transport of cervonic acid, mitochondrial
   cervonic acid, c22:6 n-3 [peroxisome] <-> cervonic acid, c22:6 n-3 [mitochondrion]

228. Transport of c8:1fatty acyl-carnitine, mitochondrial
   c8:1fatty acyl-carnitine, derived from c18:4 [peroxisome] <-> c8:1fatty acyl-carnitine, derived from c18:4 [mitochondrion]

229. HMR 8505
   (s)-lactaldehyde [cytosol] <-> (s)-lactaldehyde [mitochondrion]

230. HMR 8510
   (r)-s-lactoylglutathionate(1-) [cytosol] <-> (r)-s-lactoylglutathionate(1-) [mitochondrion]

231. HMR_8562
   indole 3 acetaldehyde c10h9no [cytosol] <-> indole 3 acetaldehyde c10h9no [mitochondrion]

232. Transport of Phosphatidyl Glycerol Phosphate, Mitochondrial
   phosphatidyl glycerol phosphate [mitochondrion] <-> phosphatidyl glycerol phosphate [cytosol]

233. cysteinesulfinate-aspartate mitochondrial shuttle
   l-aspartate(1-) [cytosol] + 3-sulfino-l-alanine [mitochondrion] <-> l-aspartate(1-) [mitochondrion] + 3-sulfino-l-alanine [cytosol]
   Genes: Slc25a13 or Slc25a12

234. aspartate-glutamate mitochondrial shuttle
   proton [cytosol] + l-aspartate(1-) [mitochondrion] + l-glutamate(1-) [cytosol] <-> l-aspartate(1-) [cytosol] + proton [mitochondrion] + l-glutamate(1-) [mitochondrion]
   Genes: Slc25a12 or Slc25a13

235. L-glutamate reversible transport via proton symport, mitochondrial
   proton [cytosol] + l-glutamate(1-) [cytosol] <-> proton [mitochondrion] + l-glutamate(1-) [mitochondrion]
   Genes: Slc25a18 or Slc25a22

236. Facilitated diffusion
   l-glutamate(1-) [mitochondrion] + l-proline [cytosol] <-> l-glutamate(1-) [cytosol] + l-proline [mitochondrion]

237. HMR 3864
   proton [cytosol] + l-glutamate(1-) [cytosol] + 3-sulfino-l-alanine [mitochondrion] -> proton [mitochondrion] + l-glutamate(1-) [mitochondrion] + 3-sulfino-l-alanine [cytosol]
   Genes: Slc25a13 or Slc25a12

238. dADP transport via dCDP antiport
   dadp c10h12n5o9p2 [cytosol] + dcdp c9h12n3o10p2 [mitochondrion] <-> dadp c10h12n5o9p2 [mitochondrion] + dcdp c9h12n3o10p2 [cytosol]
   Genes: Slc25a19

239. dADP transport via dGDP antiport
   dadp c10h12n5o9p2 [cytosol] + dgdp c10h12n5o10p2 [mitochondrion] <-> dgdp c10h12n5o10p2 [cytosol] + dadp c10h12n5o9p2 [mitochondrion]
   Genes: Slc25a19

240. dUTP transport via dADP antiport
   dadp c10h12n5o9p2 [mitochondrion] + dutp c9h11n2o14p3 [cytosol] -> dadp c10h12n5o9p2 [cytosol] + dutp c9h11n2o14p3 [mitochondrion]
   Genes: Slc25a19

241. dADP transport via ADP antiport
   adp c10h12n5o10p2 [mitochondrion] + dadp c10h12n5o9p2 [cytosol] -> adp c10h12n5o10p2 [cytosol] + dadp c10h12n5o9p2 [mitochondrion]
   Genes: Slc25a19

242. dTTP transport via dADP antiport
   dadp c10h12n5o9p2 [mitochondrion] + dttp c10h13n2o14p3 [cytosol] -> dadp c10h12n5o9p2 [cytosol] + dttp c10h13n2o14p3 [mitochondrion]
   Genes: Slc25a19

243. dADP transport via ATP antiport
   atp c10h12n5o13p3 [mitochondrion] + dadp c10h12n5o9p2 [cytosol] -> atp c10h12n5o13p3 [cytosol] + dadp c10h12n5o9p2 [mitochondrion]
   Genes: Slc25a19

244. dCTP transport via dADP antiport
   dctp c9h12n3o13p3 [cytosol] + dadp c10h12n5o9p2 [mitochondrion] -> dadp c10h12n5o9p2 [cytosol] + dctp c9h12n3o13p3 [mitochondrion]
   Genes: Slc25a19

245. dADP transport via dUDP antiport
   dadp c10h12n5o9p2 [cytosol] + dudp c9h11n2o11p2 [mitochondrion] <-> dadp c10h12n5o9p2 [mitochondrion] + dudp c9h11n2o11p2 [cytosol]
   Genes: Slc25a19

246. dGTP transport via dADP antiport
   dgtp c10h12n5o13p3 [cytosol] + dadp c10h12n5o9p2 [mitochondrion] -> dadp c10h12n5o9p2 [cytosol] + dgtp c10h12n5o13p3 [mitochondrion]
   Genes: Slc25a19

247. dADP transport via dTDP antiport
   dadp c10h12n5o9p2 [cytosol] + dtdp c10h13n2o11p2 [mitochondrion] <-> dadp c10h12n5o9p2 [mitochondrion] + dtdp c10h13n2o11p2 [cytosol]
   Genes: Slc25a19

248. dATP transport via dADP antiport
   datp c10h12n5o12p3 [cytosol] + dadp c10h12n5o9p2 [mitochondrion] -> dadp c10h12n5o9p2 [cytosol] + datp c10h12n5o12p3 [mitochondrion]
   Genes: Slc25a19

249. dUDP transport via dTDP antiport
   dtdp c10h13n2o11p2 [mitochondrion] + dudp c9h11n2o11p2 [cytosol] <-> dtdp c10h13n2o11p2 [cytosol] + dudp c9h11n2o11p2 [mitochondrion]
   Genes: Slc25a19

250. dTDP transport via ATP antiport
   atp c10h12n5o13p3 [mitochondrion] + dtdp c10h13n2o11p2 [cytosol] -> atp c10h12n5o13p3 [cytosol] + dtdp c10h13n2o11p2 [mitochondrion]
   Genes: Slc25a19

251. dTDP transport via dGTP antiport
   dgdp c10h12n5o10p2 [mitochondrion] + dtdp c10h13n2o11p2 [cytosol] <-> dgdp c10h12n5o10p2 [cytosol] + dtdp c10h13n2o11p2 [mitochondrion]
   Genes: Slc25a19

252. dUDP transport via dGDP antiport
   dgdp c10h12n5o10p2 [mitochondrion] + dudp c9h11n2o11p2 [cytosol] <-> dgdp c10h12n5o10p2 [cytosol] + dudp c9h11n2o11p2 [mitochondrion]
   Genes: Slc25a19

253. dCDP transport via dGDP antiport
   dcdp c9h12n3o10p2 [cytosol] + dgdp c10h12n5o10p2 [mitochondrion] <-> dgdp c10h12n5o10p2 [cytosol] + dcdp c9h12n3o10p2 [mitochondrion]
   Genes: Slc25a19

254. dUDP transport via dCDP antiport
   dcdp c9h12n3o10p2 [mitochondrion] + dudp c9h11n2o11p2 [cytosol] <-> dcdp c9h12n3o10p2 [cytosol] + dudp c9h11n2o11p2 [mitochondrion]
   Genes: Slc25a19

255. dTDP transport via dCDP antiport
   dcdp c9h12n3o10p2 [mitochondrion] + dtdp c10h13n2o11p2 [cytosol] <-> dcdp c9h12n3o10p2 [cytosol] + dtdp c10h13n2o11p2 [mitochondrion]
   Genes: Slc25a19

256. dCDP transport via ADP antiport
   adp c10h12n5o10p2 [mitochondrion] + dcdp c9h12n3o10p2 [cytosol] -> adp c10h12n5o10p2 [cytosol] + dcdp c9h12n3o10p2 [mitochondrion]
   Genes: Slc25a19

257. dATP transport via dCDP antiport
   datp c10h12n5o12p3 [cytosol] + dcdp c9h12n3o10p2 [mitochondrion] -> datp c10h12n5o12p3 [mitochondrion] + dcdp c9h12n3o10p2 [cytosol]
   Genes: Slc25a19

258. dCDP transport via ATP antiport
   atp c10h12n5o13p3 [mitochondrion] + dcdp c9h12n3o10p2 [cytosol] -> atp c10h12n5o13p3 [cytosol] + dcdp c9h12n3o10p2 [mitochondrion]
   Genes: Slc25a19

259. dUTP transport via dCDP antiport
   dcdp c9h12n3o10p2 [mitochondrion] + dutp c9h11n2o14p3 [cytosol] -> dcdp c9h12n3o10p2 [cytosol] + dutp c9h11n2o14p3 [mitochondrion]
   Genes: Slc25a19

260. dTTP transport via dCDP antiport
   dcdp c9h12n3o10p2 [mitochondrion] + dttp c10h13n2o14p3 [cytosol] -> dcdp c9h12n3o10p2 [cytosol] + dttp c10h13n2o14p3 [mitochondrion]
   Genes: Slc25a19

261. dCTP transport via dCDP antiport
   dctp c9h12n3o13p3 [cytosol] + dcdp c9h12n3o10p2 [mitochondrion] -> dctp c9h12n3o13p3 [mitochondrion] + dcdp c9h12n3o10p2 [cytosol]
   Genes: Slc25a19

262. dGTP transport via dCDP antiport
   dgtp c10h12n5o13p3 [cytosol] + dcdp c9h12n3o10p2 [mitochondrion] -> dgtp c10h12n5o13p3 [mitochondrion] + dcdp c9h12n3o10p2 [cytosol]
   Genes: Slc25a19

263. dUTP transport via dTDP antiport
   dtdp c10h13n2o11p2 [mitochondrion] + dutp c9h11n2o14p3 [cytosol] -> dtdp c10h13n2o11p2 [cytosol] + dutp c9h11n2o14p3 [mitochondrion]
   Genes: Slc25a19

264. dTDP transport via ADP antiport
   adp c10h12n5o10p2 [mitochondrion] + dtdp c10h13n2o11p2 [cytosol] -> adp c10h12n5o10p2 [cytosol] + dtdp c10h13n2o11p2 [mitochondrion]
   Genes: Slc25a19

265. dTTP transport via dTDP antiport
   dtdp c10h13n2o11p2 [mitochondrion] + dttp c10h13n2o14p3 [cytosol] -> dtdp c10h13n2o11p2 [cytosol] + dttp c10h13n2o14p3 [mitochondrion]
   Genes: Slc25a19

266. dATP transport via dTDP antiport
   datp c10h12n5o12p3 [cytosol] + dtdp c10h13n2o11p2 [mitochondrion] -> datp c10h12n5o12p3 [mitochondrion] + dtdp c10h13n2o11p2 [cytosol]
   Genes: Slc25a19

267. dGTP transport via dTDP antiport
   dgtp c10h12n5o13p3 [cytosol] + dtdp c10h13n2o11p2 [mitochondrion] -> dgtp c10h12n5o13p3 [mitochondrion] + dtdp c10h13n2o11p2 [cytosol]
   Genes: Slc25a19

268. dUTP transport via dUDP antiport
   dudp c9h11n2o11p2 [mitochondrion] + dutp c9h11n2o14p3 [cytosol] -> dudp c9h11n2o11p2 [cytosol] + dutp c9h11n2o14p3 [mitochondrion]
   Genes: Slc25a19

269. dUDP transport via ADP antiport
   adp c10h12n5o10p2 [mitochondrion] + dudp c9h11n2o11p2 [cytosol] -> adp c10h12n5o10p2 [cytosol] + dudp c9h11n2o11p2 [mitochondrion]
   Genes: Slc25a19

270. dTTP transport via dUDP antiport
   dudp c9h11n2o11p2 [mitochondrion] + dttp c10h13n2o14p3 [cytosol] -> dudp c9h11n2o11p2 [cytosol] + dttp c10h13n2o14p3 [mitochondrion]
   Genes: Slc25a19

271. dUDP transport via ATP antiport
   atp c10h12n5o13p3 [mitochondrion] + dudp c9h11n2o11p2 [cytosol] -> atp c10h12n5o13p3 [cytosol] + dudp c9h11n2o11p2 [mitochondrion]
   Genes: Slc25a19

272. dATP transport via dUDP antiport
   datp c10h12n5o12p3 [cytosol] + dudp c9h11n2o11p2 [mitochondrion] -> datp c10h12n5o12p3 [mitochondrion] + dudp c9h11n2o11p2 [cytosol]
   Genes: Slc25a19

273. dCTP transport via dUDP antiport
   dctp c9h12n3o13p3 [cytosol] + dudp c9h11n2o11p2 [mitochondrion] -> dctp c9h12n3o13p3 [mitochondrion] + dudp c9h11n2o11p2 [cytosol]
   Genes: Slc25a19

274. dGTP transport via dUDP antiport
   dgtp c10h12n5o13p3 [cytosol] + dudp c9h11n2o11p2 [mitochondrion] -> dgtp c10h12n5o13p3 [mitochondrion] + dudp c9h11n2o11p2 [cytosol]
   Genes: Slc25a19

275. dGDP transport via ATP antiport
   atp c10h12n5o13p3 [mitochondrion] + dgdp c10h12n5o10p2 [cytosol] -> atp c10h12n5o13p3 [cytosol] + dgdp c10h12n5o10p2 [mitochondrion]
   Genes: Slc25a19

276. dUTP transport via dGDP antiport
   dgdp c10h12n5o10p2 [mitochondrion] + dutp c9h11n2o14p3 [cytosol] -> dgdp c10h12n5o10p2 [cytosol] + dutp c9h11n2o14p3 [mitochondrion]
   Genes: Slc25a19

277. Mitochondrial Carrier (MC) TCDB:2.A.29.16.1
   adp c10h12n5o10p2 [mitochondrion] + dgdp c10h12n5o10p2 [cytosol] -> adp c10h12n5o10p2 [cytosol] + dgdp c10h12n5o10p2 [mitochondrion]
   Genes: Slc25a19

278. dTTP transport via dGDP antiport
   dgdp c10h12n5o10p2 [mitochondrion] + dttp c10h13n2o14p3 [cytosol] -> dgdp c10h12n5o10p2 [cytosol] + dttp c10h13n2o14p3 [mitochondrion]
   Genes: Slc25a19

279. dCTP transport via dGDP antiport
   dctp c9h12n3o13p3 [cytosol] + dgdp c10h12n5o10p2 [mitochondrion] -> dgdp c10h12n5o10p2 [cytosol] + dctp c9h12n3o13p3 [mitochondrion]
   Genes: Slc25a19

280. dGTP transport via dGDP antiport
   dgtp c10h12n5o13p3 [cytosol] + dgdp c10h12n5o10p2 [mitochondrion] -> dgdp c10h12n5o10p2 [cytosol] + dgtp c10h12n5o13p3 [mitochondrion]
   Genes: Slc25a19

281. dATP transport via dGDP antiport
   datp c10h12n5o12p3 [cytosol] + dgdp c10h12n5o10p2 [mitochondrion] -> dgdp c10h12n5o10p2 [cytosol] + datp c10h12n5o12p3 [mitochondrion]
   Genes: Slc25a19

282. HMR_2116
   proton [cytosol] + calciol; (+)-vitamin d3 [cytosol] <-> proton [mitochondrion] + calciol; (+)-vitamin d3 [mitochondrion]
   Genes: Fosl1

283. Vitamin D3 transport from mitochondria
   calciol; (+)-vitamin d3 [mitochondrion] <-> calciol; (+)-vitamin d3 [cytosol]
   Genes: Fosl1

284. TCDB:2.A.1.13.5 TCDB:2.A.1.13.1
   proton [cytosol] + 2-oxobutanoate [cytosol] -> proton [mitochondrion] + 2-oxobutanoate [mitochondrion]
   Genes: Slc16a7 or Slc16a1

285. TCDB:2.A.1.13.5 TCDB:2.A.1.13.1
   proton [cytosol] + 2-oxobutanoate [mitochondrion] -> proton [mitochondrion] + 2-oxobutanoate [cytosol]
   Genes: Slc16a7 or Slc16a1